Ribosome - Streptomyces sp. fd1-xmd
KEGG pathway stfd03010
Organism: Streptomyces sp. fd1-xmd (Prokaryotes > Bacteria > Actinomycetota > Streptomyces)
Projected from a reference pathway through KEGG orthologs, so not all of it need apply to this organism.
Only part of this genome's gene assignments is listed here.
Class: Genetic Information Processing > Translation

Genes
B1K54_32430: 50S ribosomal protein L28 [K02902]
rpsN (B1K54_21935): small subunit ribosomal protein S14 [K02954]
